Terpenoid backbone biosynthesis in Lactobacillus iners
Subsystem of Lactobacillus iners SPIN 2503V10-D (Tjmoutinho/Lactobacillus), a genome-scale metabolic model of Lactobacillus iners. It holds 9 reactions and 7 genes.
The model file names no subsystems; reactions are grouped by the subsystem or pathway that their identifiers have in BiGG, VMH, KEGG or MetaCyc, so a group may be only a fragment of its pathway.

reaction | equation | compartment | EC | gene rule | PMID
ATP:(R)-mevalonate 5-phosphotransferase | ATP + Mevalonic acid ⇌ ADP + H+ + 5-phosphomevalonate | cytosol | 2.7.1.36 | 879296_._3_._peg_._900 | -
ATP:(R)-5-phosphomevalonate phosphotransferase | ATP + H+ + 5-phosphomevalonate ⇌ ADP + 5-diphosphomevalonate | cytosol | 2.7.4.2 | 879296_._3_._peg_._902 | -
ATP:(R)-5-diphosphomevalonate carboxy-lyase (adding ATP; isopentenyl-diphosphate-forming) | ATP + 5-diphosphomevalonate → ADP + Phosphate + CO2 + Isopentenyldiphosphate | cytosol | 4.1.1.33 | 879296_._3_._peg_._901 | -
Isopentenyl-diphosphate delta3-delta2-isomerase | Isopentenyldiphosphate ⇌ DMAPP | cytosol | 5.3.3.2 | 879296_._3_._peg_._903 | -
Dimethylallyl-diphosphate:isopentenyl-diphosphate | Isopentenyldiphosphate + DMAPP → PPi + H+ + Geranyldiphosphate | cytosol | 2.5.1.1 | 879296_._3_._peg_._489 | -
Geranyl-diphosphate:isopentenyl-diphosphate geranyltrans-transferase | Isopentenyldiphosphate + Geranyldiphosphate → PPi + H+ + Farnesyldiphosphate | cytosol | 2.5.1.10 | 879296_._3_._peg_._489 or 879296_._3_._peg_._489 | -
Undecaprenyl diphosphate synthase | 8 Isopentenyldiphosphate + Farnesyldiphosphate ⇌ 8 PPi + 8 H+ + Bactoprenyl diphosphate | cytosol | 2.5.1.31 | 879296_._3_._peg_._466 | -
(2E,6E)-farnesyl-diphosphate:isopentenyl-diphosphate farnesyltranstransferase (adding 3 isopentenyl units) | 3 Isopentenyldiphosphate + Farnesyldiphosphate → 3 PPi + 3 H+ + all-trans-Hexaprenyl diphosphate | cytosol | 2.5.1.83 | - | -
(R)-Mevalonate:NAD+ oxidoreductase (CoA-acetylating) | 2 NAD + CoA + Mevalonic acid ⇌ 2 NADH + 2 H+ + HMG-CoA | cytosol | 1.1.1.88 | 879296_._3_._peg_._415 | -

Genes: 879296_._3_._peg_._903, 879296_._3_._peg_._901, 879296_._3_._peg_._900, 879296_._3_._peg_._415, 879296_._3_._peg_._489, 879296_._3_._peg_._902, 879296_._3_._peg_._466